Yoonia_vestfoldensis (zimmermann-kogadeeva-group/Practical_Metabolic_modelling): Histidine metabolism
Organism: Yoonia vestfoldensis
13 reactions and 13 genes.
The model file names no subsystems; reactions are grouped by the subsystem or pathway that their identifiers have in BiGG, VMH, KEGG or MetaCyc, so a group may be only a fragment of its pathway.

- N-Formimidoyl-L-glutamate + H2O -> Formamide + L-Glutamate in the cytosol. Formimidoylglutamase (EC 3.5.3.8), no gene assigned. Rhea 22492, 22493; KEGG R02285; MetaNetX MNXR99593.
- L-Glutamate + 3-(Imidazol-4-yl)-2-oxopropyl phosphate -> 2-Oxoglutarate + L-Histidinol phosphate in the cytosol. Histidinol-phosphate transaminase (EC 2.6.1.9), encoded by 314232_SAMN02436109_GCA_000152785_01887 or 314232_SAMN02436109_GCA_000152785_03006. Rhea 23744, 23745; KEGG R03243; MetaNetX MNXR95852.
- H2O + L-Histidinol phosphate -> L-Histidinol + Phosphate in the cytosol. Histidinol-phosphatase (EC 3.1.3.15), encoded by 314232_SAMN02436109_GCA_000152785_02448. Rhea 14465, 14466; KEGG R03013; MetaNetX MNXR100642.
- H2O + L-Histidinol + 2 NAD+ -> 3 H+ + L-Histidine + 2 NADH in the cytosol. Histidinol dehydrogenase, cytosol (EC 1.1.1.23), encoded by 314232_SAMN02436109_GCA_000152785_01505. Rhea 20641, 20642; KEGG R01158; MetaNetX MNXR100587.
- H2O + L-Histidinol + 2 NAD+ -> 3 H+ + L-Histidine + 2 NADH in the cytosol. Histidinol dehydrogenase (EC 1.1.1.23), encoded by 314232_SAMN02436109_GCA_000152785_01505. Rhea 20641, 20642; KEGG R01158; MetaNetX MNXR100587.
- N-Formyl-L-glutamate + H2O -> Formate + L-Glutamate + H+ in the cytosol. N Formyl L glutamate amidohydrolase, encoded by 314232_SAMN02436109_GCA_000152785_02005.
- ATP + Alpha-D-Ribose 5-phosphate <-> AMP + H+ + 5-Phospho-alpha-D-ribose 1-diphosphate in the cytosol. Phosphoribosylpyrophosphate synthetase (EC 2.7.6.1), encoded by 314232_SAMN02436109_GCA_000152785_02528. MetaNetX MNXR103215.
- ATP + 5-Phospho-alpha-D-ribose 1-diphosphate -> Diphosphate + 1-(5-Phosphoribosyl)-ATP in the cytosol. ATP phosphoribosyltransferase (EC 2.4.2.17), encoded by 314232_SAMN02436109_GCA_000152785_01734. Rhea 18473, 18474; KEGG R01071; MetaNetX MNXR96132.
- H2O + 1-(5-Phosphoribosyl)-ATP -> H+ + Diphosphate + 1-(5-Phosphoribosyl)-AMP in the cytosol. Phosphoribosyl-ATP pyrophosphatase (EC 3.6.1.31), encoded by 314232_SAMN02436109_GCA_000152785_00904 or 314232_SAMN02436109_GCA_000152785_01450. Rhea 22828, 22829; KEGG R04035; MetaNetX MNXR103155.
- H2O + 1-(5-Phosphoribosyl)-AMP -> 1-(5-Phosphoribosyl)-5-[(5-phosphoribosylamino)methylideneamino]imidazole-4-carboxamide in the cytosol. Phosphoribosyl-AMP cyclohydrolase (EC 3.5.4.19), encoded by 314232_SAMN02436109_GCA_000152785_00904 or 314232_SAMN02436109_GCA_000152785_01450. Rhea 20049, 20050; KEGG R04037; MetaNetX MNXR103154.
- 1-(5-Phosphoribosyl)-5-[(5-phosphoribosylamino)methylideneamino]imidazole-4-carboxamide <-> 5-[(5-phospho-1-deoxyribulos-1-ylamino)methylideneamino]-1-(5-phosphoribosyl)imidazole-4-carboxamide in the cytosol. 1-(5-phosphoribosyl)-5-[(5-phosphoribosylamino)methylideneamino)imidazole-4-carboxamide isomerase (EC 5.3.1.16), encoded by 314232_SAMN02436109_GCA_000152785_01448. Rhea 15469, 15470; KEGG R04640; MetaNetX MNXR103169.
- L-Glutamine + 5-[(5-phospho-1-deoxyribulos-1-ylamino)methylideneamino]-1-(5-phosphoribosyl)imidazole-4-carboxamide -> 5-Amino-1-(5-Phospho-D-ribosyl)imidazole-4-carboxamide + D-erythro-1-(Imidazol-4-yl)glycerol 3-phosphate + L-Glutamate + H+ in the cytosol. Imidazole-glycerol-3-phosphate synthase (EC 2.4.2.-, 4.1.3.-), encoded by 314232_SAMN02436109_GCA_000152785_01445 or 314232_SAMN02436109_GCA_000152785_01449 or (314232_SAMN02436109_GCA_000152785_01445 and 314232_SAMN02436109_GCA_000152785_01449). Rhea 24793, 24794; KEGG R04558; MetaNetX MNXR100811.
- D-erythro-1-(Imidazol-4-yl)glycerol 3-phosphate -> H2O + 3-(Imidazol-4-yl)-2-oxopropyl phosphate in the cytosol. Imidazoleglycerol-phosphate dehydratase (EC 4.2.1.19), encoded by 314232_SAMN02436109_GCA_000152785_01444. Rhea 11040, 11041; KEGG R03457; MetaNetX MNXR100813.